Tyrosine, Tryptophan, and Phenylalanine Metabolism in Aeromonas hydrophila subsp hydrophila ATCC 7966
Subsystem of EMBL GEMs Aeromonas hydrophila subsp hydrophila ATCC 7966, a genome-scale metabolic model of Aeromonas hydrophila subsp hydrophila ATCC 7966. It holds 23 reactions and 24 genes.
The model file names no subsystems; reactions are grouped by the subsystem or pathway that their identifiers have in BiGG, VMH, KEGG or MetaCyc, so a group may be only a fragment of its pathway.

reaction | equation | compartment | EC | gene rule | PMID
DDPA: 3-deoxy-D-arabino-heptulosonate 7-phosphate synthetase | D-Erythrose 4-phosphate + H2O + Phosphoenolpyruvate → 2-Dehydro-3-deoxy-D-arabino-heptonate 7-phosphate + Phosphate | cytosol | 2.5.1.54 | YP_856190.1 or YP_856511.1 or YP_857241.2 | -
DHQS: 3-dehydroquinate synthase | 2-Dehydro-3-deoxy-D-arabino-heptonate 7-phosphate → 3-Dehydroquinate + Phosphate | cytosol | 4.2.3.4 | YP_857679.1 | -
DHQTi: 3-dehydroquinate dehydratase, irreversible | 3-Dehydroquinate → 3-Dehydroshikimate + H2O | cytosol | 4.2.1.10 | YP_857834.1 | -
SHK3Dr: Shikimate dehydrogenase | 3-Dehydroshikimate + H+ + NADPH ⇌ NADP+ + Shikimate | cytosol | 1.1.1.282 | YP_854794.1 | -
SHKK: Shikimate kinase | ATP + Shikimate → ADP + H+ + Shikimate 5-phosphate | cytosol | 2.7.1.71 | YP_857680.1 | -
PSCVT: 3-phosphoshikimate 1-carboxyvinyltransferase | Phosphoenolpyruvate + Shikimate 5-phosphate ⇌ 5-O-(1-Carboxyvinyl)-3-phosphoshikimate + Phosphate | cytosol | 2.5.1.19 | YP_856510.1 | -
CHORS: Chorismate synthase | 5-O-(1-Carboxyvinyl)-3-phosphoshikimate → Chorismate + Phosphate | cytosol | 4.2.3.5 | YP_856878.1 | -
ANS: Anthranilate synthase | Chorismate + L-Glutamine → Anthranilate + L-Glutamate + H+ + Pyruvate | cytosol | 4.1.3.27 | YP_858576.1 or (YP_857427.1 and YP_857429.1) | -
ANPRT: Anthranilate phosphoribosyltransferase | Anthranilate + 5-Phospho-alpha-D-ribose 1-diphosphate → Diphosphate + N-(5-Phospho-D-ribosyl)anthranilate | cytosol | 2.4.2.18 | YP_857429.1 | -
PRAIi: Phosphoribosylanthranilate isomerase (irreversible) | N-(5-Phospho-D-ribosyl)anthranilate → 1-(2-Carboxyphenylamino)-1-deoxy-D-ribulose 5-phosphate | cytosol | 5.3.1.24 | YP_857430.1 | -
IGPS: Indole-3-glycerol-phosphate synthase | 1-(2-Carboxyphenylamino)-1-deoxy-D-ribulose 5-phosphate + H+ → C'-(3-Indolyl)-glycerol 3-phosphate + CO2 + H2O | cytosol | 4.1.1.48 | YP_857430.1 | -
TRPS1: Tryptophan synthase (indoleglycerol phosphate) | C'-(3-Indolyl)-glycerol 3-phosphate + L-Serine → Glyceraldehyde 3-phosphate + H2O + L-Tryptophan | cytosol | 4.2.1.20 | YP_857431.1 and YP_857432.1 | -
TRPAS2: Tryptophanase (L-tryptophan) | H2O + L-Tryptophan ⇌ Indole + Ammonium + Pyruvate | cytosol | 4.1.99.1 | YP_856494.1 | -
TRPS2: Tryptophan synthase (indole) | Indole + L-Serine → H2O + L-Tryptophan | cytosol | 4.2.1.20 | YP_857431.1 and YP_857432.1 | -
TRPS3: Tryptophan synthase (indoleglycerol phosphate) | C'-(3-Indolyl)-glycerol 3-phosphate → Glyceraldehyde 3-phosphate + Indole | cytosol | 4.2.1.20 | YP_857431.1 and YP_857432.1 | -
PHETA1: Phenylalanine transaminase | 2-Oxoglutarate + L-Phenylalanine ⇌ L-Glutamate + Phenylpyruvate | cytosol | 2.6.1.9 | YP_855164.1 or YP_856175.1 or YP_857288.1 or YP_858062.1 or YP_858626.1 | -
TYRTA: Tyrosine transaminase | 2-Oxoglutarate + L-Tyrosine ⇌ 3-(4-Hydroxyphenyl)pyruvate + L-Glutamate | cytosol | 2.6.1.1, 2.6.1.5, 2.6.1.57 | YP_855164.1 or YP_856175.1 or YP_857288.1 | -
IOR3b: Indolepyruvate ferredoxin oxidoreductase (hydroxyphenylpyvurate) | 3-(4-Hydroxyphenyl)pyruvate + CoA + Ferredoxin (oxidized form 4:2) ⇌ CO2 + H+ + 4 Hydroxyphenylacetyl CoA C29H42N7O18P3S + Ferredoxin (reduced form 4:2) | cytosol | - | - | -
IOR2b: Indolepyruvate ferredoxin oxidoreductase (phenylpyvurate) | CoA + Phenylpyruvate + Ferredoxin (oxidized form 4:2) ⇌ CO2 + H+ + Phenylacetyl-CoA + Ferredoxin (reduced form 4:2) | cytosol | - | - | -
CHORM: Chorismate mutase | Chorismate → Prephenate | cytosol | 5.4.99.5 | YP_855634.1 or YP_856191.1 | -
PPND: Prephenate dehydrogenase | NAD+ + Prephenate → 3-(4-Hydroxyphenyl)pyruvate + CO2 + NADH | cytosol | 1.3.1.12 | YP_856191.1 | -
PPNDH: Prephenate dehydratase | H+ + Prephenate → CO2 + H2O + Phenylpyruvate | cytosol | 4.2.1.91 | YP_855634.1 | -
TYRPpp: Phospho-L-tyrosine phosphatase (periplasmic) | H2O + Phosphotyrosine → Phosphate + L-Tyrosine | periplasm | - | YP_854954.1 | -